Pathway: Metabolic pathways - Chelativorans sp. BNC1 (part 2 of 8)
KEGG pathway mes01100
Organism: Chelativorans sp. BNC1 (Prokaryotes > Bacteria > Alphaproteobacteria > Chelativorans)
Projected from a reference pathway through KEGG orthologs, so not all of it need apply to this organism.

Lysine biosynthesis, succinyl-DAP pathway, aspartate => lysine (module M00016, complete in this genome):
Step 8: LL-2,6-Diaminoheptanedioate <=> meso-2,6-Diaminoheptanedioate (R02735, EC 5.1.1.7). Catalysed by diaminopimelate epimerase: Meso_3391.
Step 9: meso-2,6-Diaminoheptanedioate <=> L-Lysine. meso-2,6-Diaminoheptanedioate <=> L-Lysine + CO2 (R00451, EC 4.1.1.20). Catalysed by diaminopimelate decarboxylase: Meso_3040.

Gluconeogenesis, oxaloacetate => fructose-6P (module M00003, complete in this genome):
Step 1: Oxaloacetate <=> Phosphoenolpyruvate. ATP + Oxaloacetate <=> ADP + Phosphoenolpyruvate + CO2 (R00341, EC 4.1.1.49). Catalysed by phosphoenolpyruvate carboxykinase (ATP): Meso_3502.
Step 2: Phosphoenolpyruvate <=> 2-Phospho-D-glycerate. Reaction R00658 (Meso_1632), as in step 9 of module M00001.
Step 3: 2-Phospho-D-glycerate <=> 3-Phospho-D-glycerate. Reaction R01518 (Meso_3591), as in step 8 of module M00001.
Step 4: 3-Phospho-D-glycerate <=> 3-Phospho-D-glyceroyl phosphate. Reaction R01512 (Meso_3437), as in step 7 of module M00001.
Step 5: 3-Phospho-D-glyceroyl phosphate <=> D-Glyceraldehyde 3-phosphate. Reaction R01061 (Meso_3439, Meso_3884), as in step 6 of module M00001. Alternatively: Reaction R01063 (Meso_3884), as in step 6 of module M00001.
Step 6: D-Glyceraldehyde 3-phosphate <=> Glycerone phosphate. Reaction R01015 (Meso_1636), as in step 5 of module M00001.
Step 7: Glycerone phosphate + D-Glyceraldehyde 3-phosphate <=> D-Fructose 1,6-bisphosphate. Reaction R01068 (Meso_3436), as in step 4 of module M00001.
Step 8: D-Fructose 1,6-bisphosphate <=> D-Fructose 6-phosphate. D-Fructose 1,6-bisphosphate + H2O <=> D-Fructose 6-phosphate + Orthophosphate (R00762, EC 3.1.3.11). Catalysed by fructose-1,6-bisphosphatase II / sedoheptulose-1,7-bisphosphatase: Meso_0989.

Deoxyribonucleotide biosynthesis, ADP/GDP/CDP/UDP => dATP/dGTP/dCTP/dUTP (module M00053, complete in this genome):
Step 1: ADP <=> dADP. dADP + Thioredoxin disulfide + H2O <=> Thioredoxin + ADP (R02017, EC 1.17.4.1). Catalysed by ribonucleoside-diphosphate reductase alpha chain: Meso_1332, Meso_2703; ribonucleoside-diphosphate reductase beta chain: Meso_2702.
Step 2: dADP <=> dATP. ATP + dADP <=> ADP + dATP (R01137, EC 2.7.4.6). Catalysed by nucleoside-diphosphate kinase: Meso_1979.
Step 3: New starting compound: GDP <=> dGDP. dGDP + Thioredoxin disulfide + H2O <=> GDP + Thioredoxin (R02019, EC 1.17.4.1). Catalysed by ribonucleoside-diphosphate reductase alpha chain: Meso_1332, Meso_2703; ribonucleoside-diphosphate reductase beta chain: Meso_2702.
Step 4: dGDP <=> dGTP. ATP + dGDP <=> ADP + dGTP (R01857, EC 2.7.4.6). Catalysed by nucleoside-diphosphate kinase: Meso_1979.
Step 5: New starting compound: CDP <=> dCDP. dCDP + Thioredoxin disulfide + H2O <=> Thioredoxin + CDP (R02024, EC 1.17.4.1). Catalysed by ribonucleoside-diphosphate reductase alpha chain: Meso_1332, Meso_2703; ribonucleoside-diphosphate reductase beta chain: Meso_2702.
Step 6: dCDP <=> dCTP. ATP + dCDP <=> ADP + dCTP (R02326, EC 2.7.4.6). Catalysed by nucleoside-diphosphate kinase: Meso_1979.
Step 7: New starting compound: UDP <=> dUDP. dUDP + Thioredoxin disulfide + H2O <=> Thioredoxin + UDP (R02018, EC 1.17.4.1). Catalysed by ribonucleoside-diphosphate reductase alpha chain: Meso_1332, Meso_2703; ribonucleoside-diphosphate reductase beta chain: Meso_2702.
Step 8: dUDP <=> dUTP. ATP + dUDP <=> ADP + dUTP (R02331, EC 2.7.4.6). Catalysed by nucleoside-diphosphate kinase: Meso_1979.

NAD biosynthesis, aspartate => quinolinate => NAD (module M00115, complete in this genome):
Step 1: L-Aspartate <=> Iminoaspartate. L-Aspartate + Oxygen <=> Iminoaspartate + Hydrogen peroxide (R00481, EC 1.4.3.16). Catalysed by L-aspartate oxidase: Meso_2556. Alternatively: L-Aspartate + NAD+ <=> Iminoaspartate + NADH + H+ (R07410, EC 1.4.1.21, 1.4.1.29). Catalysed by aspartate dehydrogenase: Meso_0824; iminosuccinate reductase: Meso_3311, Meso_4368. Alternatively: L-Aspartate + NADP+ <=> Iminoaspartate + NADPH + H+ (R07407, EC 1.4.1.21). Catalysed by aspartate dehydrogenase: Meso_0824.
Step 2: Iminoaspartate <=> Quinolinate. Quinolinate + 2 H2O + Orthophosphate <=> Iminoaspartate + Glycerone phosphate (R04292, EC 2.5.1.72). Catalysed by quinolinate synthase: Meso_2557.
Step 3: Quinolinate <=> Nicotinate D-ribonucleotide. Nicotinate D-ribonucleotide + Diphosphate + CO2 <=> Quinolinate + 5-Phospho-alpha-D-ribose 1-diphosphate (R03348, EC 2.4.2.19). Catalysed by nicotinate-nucleotide pyrophosphorylase (carboxylating): Meso_2555.
Step 4: Nicotinate D-ribonucleotide <=> Deamino-NAD+. ATP + Nicotinate D-ribonucleotide <=> Diphosphate + Deamino-NAD+ (R03005, EC 2.7.7.18). Catalysed by nicotinate-nucleotide adenylyltransferase: Meso_3455.
Step 5: Deamino-NAD+ <=> NAD+. ATP + Deamino-NAD+ + Ammonia <=> AMP + Diphosphate + NAD+ (R00189, EC 6.3.1.5). Catalysed by NAD+ synthase: Meso_1463, Meso_2881. Alternatively: ATP + Deamino-NAD+ + L-Glutamine + H2O <=> AMP + Diphosphate + NAD+ + L-Glutamate (R00257, EC 6.3.5.1). Catalysed by NAD+ synthase (glutamine-hydrolysing): Meso_4206.

PreQ1 biosynthesis, GTP => 7-Aminomethyl-7-deazaguanine (module M00988, complete in this genome):
Step 1: GTP <=> Formamidopyrimidine nucleoside triphosphate. GTP + H2O <=> Formamidopyrimidine nucleoside triphosphate (R00428, EC 3.5.4.16). Catalysed by GTP cyclohydrolase IA: Meso_1004.
Step 2: Formamidopyrimidine nucleoside triphosphate <=> 2,5-Diaminopyrimidine nucleoside triphosphate. Formamidopyrimidine nucleoside triphosphate + H2O <=> 2,5-Diaminopyrimidine nucleoside triphosphate + Formate (R05046, EC 3.5.4.16). Catalysed by GTP cyclohydrolase IA: Meso_1004.
Step 3: 2,5-Diaminopyrimidine nucleoside triphosphate <=> 2,5-Diamino-6-(5'-triphosphoryl-3',4'-trihydroxy-2'-oxopentyl)-amino-4-oxopyrimidine (R05048, EC 3.5.4.16). Catalysed by GTP cyclohydrolase IA: Meso_1004.
Step 4: 2,5-Diamino-6-(5'-triphosphoryl-3',4'-trihydroxy-2'-oxopentyl)-amino-4-oxopyrimidine <=> 7,8-Dihydroneopterin 3'-triphosphate. 7,8-Dihydroneopterin 3'-triphosphate + H2O <=> 2,5-Diamino-6-(5'-triphosphoryl-3',4'-trihydroxy-2'-oxopentyl)-amino-4-oxopyrimidine (R04639, EC 3.5.4.16). Catalysed by GTP cyclohydrolase IA: Meso_1004.
Step 5: 7,8-Dihydroneopterin 3'-triphosphate <=> 6-Carboxy-5,6,7,8-tetrahydropterin. 7,8-Dihydroneopterin 3'-triphosphate + H2O <=> 6-Carboxy-5,6,7,8-tetrahydropterin + Acetaldehyde + Triphosphate (R09959, EC 4.1.2.50). Catalysed by 6-pyruvoyltetrahydropterin/6-carboxytetrahydropterin synthase: Meso_4052.
Step 6: 6-Carboxy-5,6,7,8-tetrahydropterin <=> 7-Carboxy-7-carbaguanine. 6-Carboxy-5,6,7,8-tetrahydropterin <=> 7-Carboxy-7-carbaguanine + Ammonia (R10002, EC 4.3.99.3). Catalysed by 7-carboxy-7-deazaguanine synthase: Meso_4051.
Step 7: 7-Carboxy-7-carbaguanine <=> 7-Cyano-7-carbaguanine. 2 ATP + Ammonia + 7-Carboxy-7-carbaguanine <=> 2 AMP + 2 Diphosphate + 7-Cyano-7-carbaguanine (R09978, EC 6.3.4.20). Catalysed by 7-cyano-7-deazaguanine synthase: Meso_4053.
Step 8: 7-Cyano-7-carbaguanine <=> 7-Aminomethyl-7-carbaguanine. 7-Aminomethyl-7-carbaguanine + 2 NADP+ <=> 7-Cyano-7-carbaguanine + 2 NADPH + 2 H+ (R07605, EC 1.7.1.13). Catalysed by 7-cyano-7-deazaguanine reductase: Meso_0442.

Shikimate pathway, phosphoenolpyruvate + erythrose-4P => chorismate (module M00022, complete in this genome):
Step 1: Phosphoenolpyruvate + D-Erythrose 4-phosphate <=> 2-Dehydro-3-deoxy-D-arabino-heptonate 7-phosphate. Phosphoenolpyruvate + D-Erythrose 4-phosphate + H2O <=> 2-Dehydro-3-deoxy-D-arabino-heptonate 7-phosphate + Orthophosphate (R01826, EC 2.5.1.54). Catalysed by 3-deoxy-7-phosphoheptulonate synthase: Meso_1462.
Step 2: 2-Dehydro-3-deoxy-D-arabino-heptonate 7-phosphate <=> 3-Dehydroquinate. 2-Dehydro-3-deoxy-D-arabino-heptonate 7-phosphate <=> 3-Dehydroquinate + Orthophosphate (R03083, EC 4.2.3.4). Catalysed by 3-dehydroquinate synthase: Meso_3065.
Step 3: 3-Dehydroquinate <=> 3-Dehydroshikimate. 3-Dehydroquinate <=> 3-Dehydroshikimate + H2O (R03084, EC 4.2.1.10). Catalysed by 3-dehydroquinate dehydratase II: Meso_1714.
Step 4: 3-Dehydroshikimate <=> Shikimate. Shikimate + NADP+ <=> 3-Dehydroshikimate + NADPH + H+ (R02413, EC 1.1.1.25). Catalysed by shikimate dehydrogenase: Meso_3480.
Step 5: Shikimate <=> Shikimate 3-phosphate. ATP + Shikimate <=> ADP + Shikimate 3-phosphate (R02412, EC 2.7.1.71). Catalysed by shikimate kinase: Meso_3064.
Step 6: Shikimate 3-phosphate <=> 5-O-(1-Carboxyvinyl)-3-phosphoshikimate. Phosphoenolpyruvate + Shikimate 3-phosphate <=> Orthophosphate + 5-O-(1-Carboxyvinyl)-3-phosphoshikimate (R03460, EC 2.5.1.19). Catalysed by 3-phosphoshikimate 1-carboxyvinyltransferase: Meso_3609.
Step 7: 5-O-(1-Carboxyvinyl)-3-phosphoshikimate <=> Chorismate. 5-O-(1-Carboxyvinyl)-3-phosphoshikimate <=> Chorismate + Orthophosphate (R01714, EC 4.2.3.5). Catalysed by chorismate synthase: Meso_0730.

UDP-MurNAc biosynthesis, Fru-6P => UDP-MurNAc (module M00995, complete in this genome):
Step 1: D-Fructose 6-phosphate <=> D-Glucosamine 6-phosphate. L-Glutamine + D-Fructose 6-phosphate <=> L-Glutamate + D-Glucosamine 6-phosphate (R00768, EC 2.6.1.16). Catalysed by glutamine---fructose-6-phosphate transaminase (isomerizing): Meso_1706, Meso_2864, Meso_3554.
Step 2: D-Glucosamine 6-phosphate <=> alpha-D-Glucosamine 1-phosphate. alpha-D-Glucosamine 1-phosphate <=> D-Glucosamine 6-phosphate (R02060, EC 5.4.2.10). Catalysed by phosphoglucosamine mutase: Meso_3166.
Step 3: alpha-D-Glucosamine 1-phosphate <=> N-Acetyl-alpha-D-glucosamine 1-phosphate. Acetyl-CoA + alpha-D-Glucosamine 1-phosphate <=> CoA + N-Acetyl-alpha-D-glucosamine 1-phosphate (R05332, EC 2.3.1.157). Catalysed by bifunctional UDP-N-acetylglucosamine pyrophosphorylase / glucosamine-1-phosphate N-acetyltransferase: Meso_1770.
Step 4: N-Acetyl-alpha-D-glucosamine 1-phosphate <=> UDP-N-acetyl-alpha-D-glucosamine. UTP + N-Acetyl-alpha-D-glucosamine 1-phosphate <=> Diphosphate + UDP-N-acetyl-alpha-D-glucosamine (R00416, EC 2.7.7.23). Catalysed by bifunctional UDP-N-acetylglucosamine pyrophosphorylase / glucosamine-1-phosphate N-acetyltransferase: Meso_1770.
Step 5: UDP-N-acetyl-alpha-D-glucosamine <=> UDP-N-acetyl-3-(1-carboxyvinyl)-D-glucosamine. Phosphoenolpyruvate + UDP-N-acetyl-alpha-D-glucosamine <=> UDP-N-acetyl-3-(1-carboxyvinyl)-D-glucosamine + Orthophosphate (R00660, EC 2.5.1.7). Catalysed by UDP-N-acetylglucosamine 1-carboxyvinyltransferase: Meso_0192.
Step 6: UDP-N-acetyl-3-(1-carboxyvinyl)-D-glucosamine <=> UDP-N-acetylmuramate. UDP-N-acetylmuramate + NAD+ <=> UDP-N-acetyl-3-(1-carboxyvinyl)-D-glucosamine + NADH + H+ (R03191, EC 1.3.1.98). Catalysed by UDP-N-acetylmuramate dehydrogenase: Meso_2005. Alternatively: UDP-N-acetylmuramate + NADP+ <=> UDP-N-acetyl-3-(1-carboxyvinyl)-D-glucosamine + NADPH + H+ (R03192, EC 1.3.1.98). Catalysed by UDP-N-acetylmuramate dehydrogenase: Meso_2005.

Tryptophan biosynthesis, chorismate => tryptophan (module M00023, complete in this genome):
Step 1: Chorismate <=> Anthranilate. Chorismate + Ammonia <=> Anthranilate + Pyruvate + H2O (R00985, EC 4.1.3.27). Catalysed by anthranilate synthase: Meso_2199. Alternatively: Chorismate + L-Glutamine <=> Anthranilate + Pyruvate + L-Glutamate (R00986, EC 4.1.3.27). Catalysed by anthranilate synthase: Meso_2199.
Step 2: Anthranilate <=> N-(5-Phospho-D-ribosyl)anthranilate. N-(5-Phospho-D-ribosyl)anthranilate + Diphosphate <=> Anthranilate + 5-Phospho-alpha-D-ribose 1-diphosphate (R01073, EC 2.4.2.18). Catalysed by anthranilate phosphoribosyltransferase: Meso_1638.
Step 3: N-(5-Phospho-D-ribosyl)anthranilate <=> 1-(2-Carboxyphenylamino)-1-deoxy-D-ribulose 5-phosphate (R03509, EC 5.3.1.24). Catalysed by phosphoribosylanthranilate isomerase: Meso_0667.
Step 4: 1-(2-Carboxyphenylamino)-1-deoxy-D-ribulose 5-phosphate <=> Indoleglycerol phosphate. 1-(2-Carboxyphenylamino)-1-deoxy-D-ribulose 5-phosphate <=> Indoleglycerol phosphate + CO2 + H2O (R03508, EC 4.1.1.48). Catalysed by indole-3-glycerol phosphate synthase: Meso_1639.
Step 5: Indoleglycerol phosphate <=> L-Tryptophan. L-Serine + Indoleglycerol phosphate <=> L-Tryptophan + D-Glyceraldehyde 3-phosphate + H2O (R02722, EC 4.2.1.20). Catalysed by tryptophan synthase alpha chain: Meso_0664; tryptophan synthase beta chain: Meso_0666.

Pyrimidine degradation, uracil => beta-alanine, thymine => 3-aminoisobutanoate (module M00046, complete in this genome):
Step 1: Uracil <=> 5,6-Dihydrouracil. 5,6-Dihydrouracil + NAD+ <=> Uracil + NADH + H+ (R00977, EC 1.3.1.1). Catalysed by dihydropyrimidine dehydrogenase (NAD+) subunit PreT: Meso_2057; dihydropyrimidine dehydrogenase (NAD+) subunit PreA: Meso_2055.
Step 2: 5,6-Dihydrouracil <=> 3-Ureidopropionate. 5,6-Dihydrouracil + H2O <=> 3-Ureidopropionate (R02269, EC 3.5.2.2). Catalysed by dihydropyrimidinase: Meso_2664.
Step 3: 3-Ureidopropionate <=> beta-Alanine. 3-Ureidopropionate + H2O <=> beta-Alanine + CO2 + Ammonia (R00905, EC 3.5.1.6). Catalysed by beta-ureidopropionase / N-carbamoyl-L-amino-acid hydrolase: Meso_2043, Meso_2546, Meso_2640.
Step 4: New starting compound: Thymine <=> (R)-5,6-Dihydrothymine. (R)-5,6-Dihydrothymine + NAD+ <=> Thymine + NADH + H+ (R11026, EC 1.3.1.1). Catalysed by dihydropyrimidine dehydrogenase (NAD+) subunit PreT: Meso_2057; dihydropyrimidine dehydrogenase (NAD+) subunit PreA: Meso_2055.
Step 5: (R)-5,6-Dihydrothymine <=> (R)-3-Ureidoisobutyrate. (R)-5,6-Dihydrothymine + H2O <=> (R)-3-Ureidoisobutyrate (R03055, EC 3.5.2.2). Catalysed by dihydropyrimidinase: Meso_2664.
Step 6: (R)-3-Ureidoisobutyrate <=> (R)-3-Amino-2-methylpropanoate. (R)-3-Ureidoisobutyrate + H2O <=> (R)-3-Amino-2-methylpropanoate + CO2 + Ammonia (R04666, EC 3.5.1.6). Catalysed by beta-ureidopropionase / N-carbamoyl-L-amino-acid hydrolase: Meso_2043, Meso_2546, Meso_2640.

Glyoxylate cycle (module M00012, complete in this genome):
Step 1: Acetyl-CoA + Oxaloacetate <=> Citrate. Reaction R00351 (Meso_1646, Meso_2391, Meso_4477), as in step 1 of module M00009.
Step 2: Citrate <=> cis-Aconitate. Reaction R01325 (Meso_3357), as in step 2 of module M00009.
Step 3: cis-Aconitate <=> Isocitrate. Reaction R01900 (Meso_3357), as in step 2 of module M00009.
Step 4: Isocitrate <=> Glyoxylate. Isocitrate <=> Succinate + Glyoxylate (R00479, EC 4.1.3.1). Catalysed by isocitrate/methylisocitrate lyase: Meso_0311.
Step 5: Acetyl-CoA + Glyoxylate <=> (S)-Malate. (S)-Malate + CoA <=> Acetyl-CoA + H2O + Glyoxylate (R00472, EC 2.3.3.9). Catalysed by malate synthase: Meso_3915.
Step 6: (S)-Malate <=> Oxaloacetate. Reaction R00342 (Meso_3395), as in step 10 of module M00009.

Threonine biosynthesis, aspartate => homoserine => threonine (module M00018, complete in this genome):
Step 1: L-Aspartate <=> 4-Phospho-L-aspartate. Reaction R00480 (Meso_3001), as in step 1 of module M00016.
Step 2: 4-Phospho-L-aspartate <=> L-Aspartate 4-semialdehyde. Reaction R02291 (Meso_3384), as in step 2 of module M00016.
Step 3: L-Aspartate 4-semialdehyde <=> L-Homoserine. L-Homoserine + NAD+ <=> L-Aspartate 4-semialdehyde + NADH + H+ (R01773, EC 1.1.1.3). Catalysed by homoserine dehydrogenase: Meso_1922. Alternatively: L-Homoserine + NADP+ <=> L-Aspartate 4-semialdehyde + NADPH + H+ (R01775, EC 1.1.1.3). Catalysed by homoserine dehydrogenase: Meso_1922.
Step 4: L-Homoserine <=> O-Phospho-L-homoserine. ATP + L-Homoserine <=> ADP + O-Phospho-L-homoserine (R01771, EC 2.7.1.39). Catalysed by homoserine kinase type II: Meso_0749.
Step 5: O-Phospho-L-homoserine <=> L-Threonine. O-Phospho-L-homoserine + H2O <=> L-Threonine + Orthophosphate (R01466, EC 4.2.3.1). Catalysed by threonine synthase: Meso_0760.

Galactonate degradation, De Ley-Doudoroff pathway, galactonate => glycerate-3P (module M00552, complete in this genome):
Step 1: D-Galactonate <=> 2-Dehydro-3-deoxy-D-galactonate. D-Galactonate <=> 2-Dehydro-3-deoxy-D-galactonate + H2O (R03033, EC 4.2.1.6). Catalysed by galactonate dehydratase: Meso_4521, Meso_4537.
Step 2: 2-Dehydro-3-deoxy-D-galactonate <=> 2-Dehydro-3-deoxy-6-phospho-D-galactonate. ATP + 2-Dehydro-3-deoxy-D-galactonate <=> ADP + 2-Dehydro-3-deoxy-6-phospho-D-galactonate (R03387, EC 2.7.1.58). Catalysed by 2-dehydro-3-deoxygalactonokinase: Meso_0845.
Step 3: 2-Dehydro-3-deoxy-6-phospho-D-galactonate <=> D-Glyceraldehyde 3-phosphate. 2-Dehydro-3-deoxy-6-phospho-D-galactonate <=> Pyruvate + D-Glyceraldehyde 3-phosphate (R01064, EC 4.1.2.21). Catalysed by 2-dehydro-3-deoxyphosphogalactonate aldolase: Meso_0846.
Step 4: D-Glyceraldehyde 3-phosphate <=> 3-Phospho-D-glyceroyl phosphate. Reaction R01061 (Meso_3439, Meso_3884), as in step 6 of module M00001. Alternatively: Reaction R01063 (Meso_3884), as in step 6 of module M00001.
Step 5: 3-Phospho-D-glyceroyl phosphate <=> 3-Phospho-D-glycerate. Reaction R01512 (Meso_3437), as in step 7 of module M00001.

Pyrimidine deoxyribonucleotide biosynthesis, UDP => dTTP (module M00938, complete in this genome):
Step 1: UDP <=> dUDP. Reaction R02018 (Meso_1332, Meso_2703, Meso_2702), as in step 7 of module M00053.
Step 2: dUDP <=> dUTP. Reaction R02331 (Meso_1979), as in step 8 of module M00053.
Step 3: dUTP <=> dUMP. dUTP + H2O <=> dUMP + Diphosphate (R02100, EC 3.6.1.23). Catalysed by dUTP diphosphatase: Meso_4062.
Step 4: dUMP <=> dTMP. dUMP + 5,10-Methylenetetrahydrofolate <=> Dihydrofolate + dTMP (R02101, EC 2.1.1.45). Catalysed by thymidylate synthase: Meso_1751.
Step 5: dTMP <=> dTDP. ATP + dTMP <=> ADP + dTDP (R02094, EC 2.7.4.9). Catalysed by dTMP kinase: Meso_1581.
Step 6: dTDP <=> dTTP. ATP + dTDP <=> ADP + dTTP (R02093, EC 2.7.4.6). Catalysed by nucleoside-diphosphate kinase: Meso_1979.

Adenine ribonucleotide degradation, AMP => Urate (module M00958, complete in this genome):
Step 1: AMP <=> IMP. Reaction R00181. No gene is listed for this step.
Step 2: IMP <=> Inosine. IMP + H2O <=> Inosine + Orthophosphate (R01126, EC 3.1.3.5). Catalysed by 5'/3'-nucleotidase: Meso_1802; 5'-nucleotidase / UDP-sugar diphosphatase: Meso_2725.
Step 3: From the substrate of step 1: AMP <=> Adenosine. AMP + H2O <=> Adenosine + Orthophosphate (R00183, EC 3.1.3.5). Catalysed by 5'/3'-nucleotidase: Meso_1802; 5'-nucleotidase / UDP-sugar diphosphatase: Meso_2725.
Step 4: Adenosine <=> Inosine. Adenosine + H2O <=> Inosine + Ammonia (R01560, EC 3.5.4.4). Catalysed by adenosine deaminase: Meso_3659; purine-nucleoside/S-methyl-5'-thioadenosine phosphorylase / adenosine deaminase: Meso_2152.
Step 5: Inosine <=> Hypoxanthine. Inosine + Orthophosphate <=> Hypoxanthine + alpha-D-Ribose 1-phosphate (R01863, EC 2.4.2.1). Catalysed by purine-nucleoside phosphorylase: Meso_0150, Meso_3656; purine-nucleoside/S-methyl-5'-thioadenosine phosphorylase / adenosine deaminase: Meso_2152.
Step 6: Hypoxanthine <=> Xanthine. Hypoxanthine + NAD+ + H2O <=> Xanthine + NADH + H+ (R01768, EC 1.17.1.4). Catalysed by xanthine dehydrogenase YagR molybdenum-binding subunit: Meso_0580; xanthine dehydrogenase YagS FAD-binding subunit: Meso_0581; xanthine dehydrogenase small subunit: Meso_2833; xanthine dehydrogenase large subunit: Meso_2834; xanthine dehydrogenase YagT iron-sulfur-binding subunit: Meso_0582.
Step 7: Xanthine <=> Urate. Xanthine + NAD+ + H2O <=> Urate + NADH + H+ (R02103, EC 1.17.1.4). Catalysed by xanthine dehydrogenase YagR molybdenum-binding subunit: Meso_0580; xanthine dehydrogenase YagS FAD-binding subunit: Meso_0581; xanthine dehydrogenase small subunit: Meso_2833; xanthine dehydrogenase large subunit: Meso_2834; xanthine dehydrogenase YagT iron-sulfur-binding subunit: Meso_0582.

Ornithine biosynthesis, glutamate => ornithine (module M00028, complete in this genome):
Step 1: L-Glutamate <=> N-Acetyl-L-glutamate. Acetyl-CoA + L-Glutamate <=> CoA + N-Acetyl-L-glutamate (R00259, EC 2.3.1.1). Catalysed by glutamate N-acetyltransferase / amino-acid N-acetyltransferase: Meso_3012.
Step 2: N-Acetyl-L-glutamate <=> N-Acetyl-L-glutamate 5-phosphate. ATP + N-Acetyl-L-glutamate <=> ADP + N-Acetyl-L-glutamate 5-phosphate (R02649, EC 2.7.2.8). Catalysed by acetylglutamate kinase: Meso_0380.
Step 3: N-Acetyl-L-glutamate 5-phosphate <=> N-Acetyl-L-glutamate 5-semialdehyde. N-Acetyl-L-glutamate 5-semialdehyde + Orthophosphate + NADP+ <=> N-Acetyl-L-glutamate 5-phosphate + NADPH + H+ (R03443, EC 1.2.1.38). Catalysed by N-acetyl-gamma-glutamyl-phosphate reductase: Meso_1161.
Step 4: N-Acetyl-L-glutamate 5-semialdehyde <=> N-Acetylornithine. N-Acetylornithine + 2-Oxoglutarate <=> N-Acetyl-L-glutamate 5-semialdehyde + L-Glutamate (R02283, EC 2.6.1.11). Catalysed by acetylornithine/N-succinyldiaminopimelate aminotransferase: Meso_0009.
Step 5: N-Acetylornithine <=> L-Ornithine. N-Acetylornithine + L-Glutamate <=> L-Ornithine + N-Acetyl-L-glutamate (R02282, EC 2.3.1.35). Catalysed by glutamate N-acetyltransferase / amino-acid N-acetyltransferase: Meso_3012.

Guanine ribonucleotide biosynthesis, IMP => GDP,GTP (module M00050, complete in this genome):
Step 1: IMP <=> Xanthosine 5'-phosphate. IMP + NAD+ + H2O <=> Xanthosine 5'-phosphate + NADH + H+ (R01130, EC 1.1.1.205). Catalysed by IMP dehydrogenase: Meso_0467.
Step 2: Xanthosine 5'-phosphate <=> GMP. ATP + Xanthosine 5'-phosphate + Ammonia <=> AMP + Diphosphate + GMP (R01230, EC 6.3.5.2). Catalysed by GMP synthase (glutamine-hydrolysing): Meso_0495, Meso_3197. Alternatively: ATP + Xanthosine 5'-phosphate + L-Glutamine + H2O <=> AMP + Diphosphate + GMP + L-Glutamate (R01231, EC 6.3.5.2). Catalysed by GMP synthase (glutamine-hydrolysing): Meso_0495, Meso_3197.
Step 3: GMP <=> GDP. ATP + GMP <=> ADP + GDP (R00332, EC 2.7.4.8). Catalysed by guanylate kinase: Meso_1763.
Step 4: GDP <=> GTP. ATP + GDP <=> ADP + GTP (R00330, EC 2.7.4.6). Catalysed by nucleoside-diphosphate kinase: Meso_1979.

Pyrimidine ribonucleotide biosynthesis, UMP => UDP/UTP,CDP/CTP (module M00052, complete in this genome):
Step 1: UMP <=> UDP. ATP + UMP <=> ADP + UDP (R00158, EC 2.7.4.22). Catalysed by uridylate kinase: Meso_1383.
Step 2: UDP <=> UTP. ATP + UDP <=> ADP + UTP (R00156, EC 2.7.4.6). Catalysed by nucleoside-diphosphate kinase: Meso_1979.
Step 3: UTP <=> CTP. ATP + UTP + Ammonia <=> ADP + Orthophosphate + CTP (R00571, EC 6.3.4.2). Catalysed by CTP synthase: Meso_1634. Alternatively: ATP + UTP + L-Glutamine + H2O <=> ADP + Orthophosphate + CTP + L-Glutamate (R00573, EC 6.3.4.2). Catalysed by CTP synthase: Meso_1634.
Step 4: CTP <=> CDP. ATP + CDP <=> ADP + CTP (R00570, EC 2.7.4.6). Catalysed by nucleoside-diphosphate kinase: Meso_1979.

Glucuronate degradation, glucuronate => pyruvate + glyceraldehyde-3P (module M00061, complete in this genome):
Step 1: D-Glucuronate <=> D-Fructuronate (R01482, EC 5.3.1.12). Catalysed by glucuronate isomerase: Meso_4496.
Step 2: D-Fructuronate <=> D-Mannonate. D-Mannonate + NAD+ <=> D-Fructuronate + NADH + H+ (R02454, EC 1.1.1.57). Catalysed by fructuronate reductase: Meso_4497.
Step 3: D-Mannonate <=> 2-Dehydro-3-deoxy-D-gluconate. D-Mannonate <=> 2-Dehydro-3-deoxy-D-gluconate + H2O (R05606, EC 4.2.1.8). Catalysed by mannonate dehydratase: Meso_4498, Meso_4519.
Step 4: 2-Dehydro-3-deoxy-D-gluconate <=> 2-Dehydro-3-deoxy-6-phospho-D-gluconate. ATP + 2-Dehydro-3-deoxy-D-gluconate <=> ADP + 2-Dehydro-3-deoxy-6-phospho-D-gluconate (R01541, EC 2.7.1.45). Catalysed by 2-dehydro-3-deoxygluconokinase: Meso_4495.
Step 5: 2-Dehydro-3-deoxy-6-phospho-D-gluconate <=> Pyruvate + D-Glyceraldehyde 3-phosphate. 2-Dehydro-3-deoxy-6-phospho-D-gluconate <=> D-Glyceraldehyde 3-phosphate + Pyruvate (R05605, EC 4.1.2.14). Catalysed by 2-dehydro-3-deoxyphosphogluconate aldolase / (4S)-4-hydroxy-2-oxoglutarate aldolase: Meso_2733.

Histidine degradation, histidine => N-formiminoglutamate => glutamate (module M00045, complete in this genome):
Step 1: L-Histidine <=> Urocanate. L-Histidine <=> Urocanate + Ammonia (R01168, EC 4.3.1.3). Catalysed by histidine ammonia-lyase: Meso_2540, Meso_2628, Meso_2632, Meso_2978, Meso_2985.
Step 2: Urocanate <=> 4-Imidazolone-5-propanoate. 4-Imidazolone-5-propanoate <=> Urocanate + H2O (R02914, EC 4.2.1.49). Catalysed by urocanate hydratase: Meso_2545, Meso_2638, Meso_2983.
Step 3: 4-Imidazolone-5-propanoate <=> N-Formimino-L-glutamate. 4-Imidazolone-5-propanoate + H2O <=> N-Formimino-L-glutamate (R02288, EC 3.5.2.7). Catalysed by imidazolonepropionase: Meso_2986.
Step 4: N-Formimino-L-glutamate <=> N-Formyl-L-glutamate. N-Formimino-L-glutamate + H2O <=> N-Formyl-L-glutamate + Ammonia (R02286, EC 3.5.3.13). Catalysed by formimidoylglutamate deiminase: Meso_2987.
Step 5: N-Formyl-L-glutamate <=> L-Glutamate. N-Formyl-L-glutamate + H2O <=> Formate + L-Glutamate (R00525, EC 3.5.1.68). Catalysed by N-formylglutamate deformylase: Meso_2984.

Coenzyme A biosynthesis, pantothenate => CoA (module M00120, complete in this genome):
Step 1: Pantothenate <=> D-4'-Phosphopantothenate. ATP + Pantothenate <=> ADP + D-4'-Phosphopantothenate (R03018, EC 2.7.1.33). Catalysed by type I pantothenate kinase: Meso_3499.
Step 2: D-4'-Phosphopantothenate <=> (R)-4'-Phosphopantothenoyl-L-cysteine. CTP + D-4'-Phosphopantothenate + L-Cysteine <=> CMP + Diphosphate + (R)-4'-Phosphopantothenoyl-L-cysteine (R04231, EC 6.3.2.5). Catalysed by phosphopantothenoylcysteine decarboxylase / phosphopantothenate---cysteine ligase: Meso_4055.
Step 3: (R)-4'-Phosphopantothenoyl-L-cysteine <=> Pantetheine 4'-phosphate. (R)-4'-Phosphopantothenoyl-L-cysteine <=> Pantetheine 4'-phosphate + CO2 (R03269, EC 4.1.1.36). Catalysed by phosphopantothenoylcysteine decarboxylase / phosphopantothenate---cysteine ligase: Meso_4055.
Step 4: Pantetheine 4'-phosphate <=> Dephospho-CoA. ATP + Pantetheine 4'-phosphate <=> Diphosphate + Dephospho-CoA (R03035, EC 2.7.7.3). Catalysed by pantetheine-phosphate adenylyltransferase: Meso_1402.
Step 5: Dephospho-CoA <=> CoA. ATP + Dephospho-CoA <=> ADP + CoA (R00130, EC 2.7.1.24). Catalysed by dephospho-CoA kinase: Meso_3481.

Molybdenum cofactor biosynthesis, GTP => molybdenum cofactor (module M00880, complete in this genome):
Step 1: GTP <=> (8S)-3',8-Cyclo-7,8-dihydroguanosine 5'-triphosphate. GTP + S-Adenosyl-L-methionine + Reduced acceptor <=> (8S)-3',8-Cyclo-7,8-dihydroguanosine 5'-triphosphate + 5'-Deoxyadenosine + L-Methionine + Acceptor (R09394, EC 4.1.99.22). Catalysed by GTP 3',8-cyclase: Meso_1558.
Step 2: (8S)-3',8-Cyclo-7,8-dihydroguanosine 5'-triphosphate <=> Precursor Z. (8S)-3',8-Cyclo-7,8-dihydroguanosine 5'-triphosphate + H2O <=> Precursor Z + Diphosphate (R11372, EC 4.6.1.17). Catalysed by cyclic pyranopterin monophosphate synthase: Meso_1640.
Step 3: Precursor Z <=> Molybdopterin. Precursor Z + 2 Thiocarboxy-[sulfur-carrier protein] <=> Molybdopterin + 2 Sulfur-carrier protein (R09395, EC 2.8.1.12). Catalysed by molybdopterin synthase catalytic subunit: Meso_1978.
Step 4: Molybdopterin <=> Adenylated molybdopterin. ATP + Molybdopterin <=> Diphosphate + Adenylated molybdopterin (R09726, EC 2.7.7.75). Catalysed by molybdopterin adenylyltransferase: Meso_0705.
Step 5: Adenylated molybdopterin <=> Molybdoenzyme molybdenum cofactor. Adenylated molybdopterin + Molybdate <=> Molybdoenzyme molybdenum cofactor + AMP + H2O (R09735, EC 2.10.1.1). Catalysed by molybdopterin molybdotransferase: Meso_1641, Meso_2430, Meso_2433, Meso_2434.

Adenine ribonucleotide biosynthesis, IMP => ADP,ATP (module M00049, complete in this genome):
Step 1: IMP <=> N6-(1,2-Dicarboxyethyl)-AMP. GTP + IMP + L-Aspartate <=> GDP + Orthophosphate + N6-(1,2-Dicarboxyethyl)-AMP (R01135, EC 6.3.4.4). Catalysed by adenylosuccinate synthase: Meso_3159.
Step 2: N6-(1,2-Dicarboxyethyl)-AMP <=> AMP. N6-(1,2-Dicarboxyethyl)-AMP <=> Fumarate + AMP (R01083, EC 4.3.2.2). Catalysed by adenylosuccinate lyase: Meso_1285.
Step 3: AMP <=> ADP. ATP + AMP <=> 2 ADP (R00127, EC 2.7.4.3). Catalysed by adenylate kinase: Meso_1657.
Step 4: ADP <=> ATP. ATP + NDP <=> ADP + Nucleoside triphosphate (R00331, EC 2.7.4.6). Catalysed by nucleoside-diphosphate kinase: Meso_1979.

C1-unit interconversion, prokaryotes (module M00140, complete in this genome):
Step 1: Tetrahydrofolate <=> 5,10-Methylenetetrahydrofolate. 5,10-Methylenetetrahydrofolate + Glycine + H2O <=> Tetrahydrofolate + L-Serine (R00945, EC 2.1.2.1). Catalysed by glycine hydroxymethyltransferase: Meso_1134, Meso_4270.
Step 2: 5,10-Methylenetetrahydrofolate <=> 5,10-Methenyltetrahydrofolate. 5,10-Methylenetetrahydrofolate + NADP+ <=> 5,10-Methenyltetrahydrofolate + NADPH (R01220, EC 1.5.1.5). Catalysed by methylenetetrahydrofolate dehydrogenase (NADP+) / methenyltetrahydrofolate cyclohydrolase: Meso_0152.
Step 3: 5,10-Methenyltetrahydrofolate <=> 10-Formyltetrahydrofolate. 5,10-Methenyltetrahydrofolate + H2O <=> 10-Formyltetrahydrofolate + H+ (R01655, EC 3.5.4.9). Catalysed by methylenetetrahydrofolate dehydrogenase (NADP+) / methenyltetrahydrofolate cyclohydrolase: Meso_0152.
Step 4: 10-Formyltetrahydrofolate <=> Tetrahydrofolate. Tetrahydrofolate + Formate + ATP <=> ADP + Orthophosphate + 10-Formyltetrahydrofolate (R00943, EC 6.3.4.3). Catalysed by formate--tetrahydrofolate ligase: Meso_2204.

Glycine cleavage system (module M00621, complete in this genome):
Step 1: Glycine + Lipoylprotein <=> [Protein]-S8-aminomethyldihydrolipoyllysine + CO2 (R03425, EC 1.4.4.2). Catalysed by glycine cleavage system P protein (glycine dehydrogenase): Meso_1016, Meso_4266.
Step 2: [Protein]-S8-aminomethyldihydrolipoyllysine + Tetrahydrofolate <=> Dihydrolipoylprotein + 5,10-Methylenetetrahydrofolate + Ammonia (R04125, EC 2.1.2.10). Catalysed by glycine cleavage system T protein (aminomethyltransferase): Meso_1018, Meso_4268.
Step 3: Dihydrolipoylprotein <=> Lipoylprotein. Dihydrolipoylprotein + NAD+ <=> Lipoylprotein + NADH + H+ (R03815, EC 1.8.1.4). Catalysed by dihydrolipoyl dehydrogenase: Meso_1626, Meso_3400, Meso_4269.
Step 4: From the substrate of step 2: Glycine + Tetrahydrofolate <=> Ammonia + 5,10-Methylenetetrahydrofolate. Glycine + Tetrahydrofolate + NAD+ <=> 5,10-Methylenetetrahydrofolate + Ammonia + CO2 + NADH + H+ (R01221, EC 1.4.1.27). Catalysed by glycine cleavage system P protein (glycine dehydrogenase): Meso_1016, Meso_4266; dihydrolipoyl dehydrogenase: Meso_1626, Meso_3400, Meso_4269; glycine cleavage system T protein (aminomethyltransferase): Meso_1018, Meso_4268; glycine cleavage system H protein: Meso_1017, Meso_4267.

Leucine biosynthesis, 2-oxoisovalerate => 2-oxoisocaproate (module M00432, complete in this genome):
Step 1: 3-Methyl-2-oxobutanoic acid + Acetyl-CoA <=> alpha-Isopropylmalate. alpha-Isopropylmalate + CoA <=> Acetyl-CoA + 3-Methyl-2-oxobutanoic acid + H2O (R01213, EC 2.3.3.13). Catalysed by 2-isopropylmalate synthase: Meso_0969, Meso_2190.
Step 2: alpha-Isopropylmalate => (2R,3S)-3-Isopropylmalate. alpha-Isopropylmalate <=> 2-Isopropylmaleate + H2O (R03968, EC 4.2.1.33). Catalysed by 3-isopropylmalate/(R)-2-methylmalate dehydratase large subunit: Meso_3448; 3-isopropylmalate/(R)-2-methylmalate dehydratase small subunit: Meso_3269. Then: (2R,3S)-3-Isopropylmalate <=> 2-Isopropylmaleate + H2O (R04001, EC 4.2.1.33). Catalysed by 3-isopropylmalate/(R)-2-methylmalate dehydratase large subunit: Meso_3448; 3-isopropylmalate/(R)-2-methylmalate dehydratase small subunit: Meso_3269.
Step 3: (2R,3S)-3-Isopropylmalate <=> 4-Methyl-2-oxopentanoate. (2R,3S)-3-Isopropylmalate + NAD+ <=> (2S)-2-Isopropyl-3-oxosuccinate + NADH + H+ (R04426, EC 1.1.1.85). Catalysed by 3-isopropylmalate dehydrogenase: Meso_3381. Then: 4-Methyl-2-oxopentanoate + CO2 <=> (2S)-2-Isopropyl-3-oxosuccinate (R01652). Non-enzymatic.

Fatty acid biosynthesis, initiation (module M00082, complete in this genome):
Step 1: Acetyl-CoA <=> Malonyl-CoA. ATP + Acetyl-CoA + HCO3- <=> ADP + Orthophosphate + Malonyl-CoA (R00742, EC 6.4.1.2). Catalysed by acetyl-CoA carboxylase, biotin carboxylase subunit: Meso_1716; acetyl-CoA carboxylase carboxyl transferase subunit alpha: Meso_3061; acetyl-CoA carboxylase carboxyl transferase subunit beta: Meso_0663; acetyl-CoA carboxylase biotin carboxyl carrier protein: Meso_1715.
Step 2: Malonyl-CoA <=> Malonyl-[acyl-carrier protein]. Malonyl-CoA + Acyl-carrier protein <=> CoA + Malonyl-[acyl-carrier protein] (R01626, EC 2.3.1.39). Catalysed by [acyl-carrier-protein] S-malonyltransferase: Meso_1769.
Step 3: From the substrate of step 1: Acetyl-CoA <=> Acetyl-[acyl-carrier protein]. Reaction R01624. No gene is listed for this step.
